Cardiolipin Biosynthesis CL(16:1(9Z)/16:1(9Z)/20:1(11Z)/20:4(5Z,8Z,11Z,14Z)) (SMP0098743, PW099766)

Organism: Drosophila melanogaster
Category: Metabolic

Description:
Cardiolipin (CL) is an important component of the inner mitochondrial membrane where it constitutes about 20% of the total lipid composition. It is essential for the optimal function of numerous enzymes that are involved in mitochondrial energy metabolism (Wikipedia). Cardiolipin biosynthesis occurs mainly in the mitochondria, but there also exists an alternative synthesis route for CDP-diacylglycerol that takes place in the endoplasmic reticulum. This second route may supplement this pathway. All membrane-localized enzymes are coloured dark green in the image. First, dihydroxyacetone phosphate (or glycerone phosphate) from glycolysis is used by the cytosolic enzyme glycerol-3-phosphate dehydrogenase [NAD(+)] to synthesize sn-glycerol 3-phosphate. Second, the mitochondrial outer membrane enzyme glycerol-3-phosphate acyltransferase esterifies an acyl-group to the sn-1 position of sn-glycerol 3-phosphate to form 1-acyl-sn-glycerol 3-phosphate (lysophosphatidic acid or LPA). Third, the enzyme 1-acyl-sn-glycerol-3-phosphate acyltransferase converts LPA into phosphatidic acid (PA or 1,2-diacyl-sn-glycerol 3-phosphate) by esterifying an acyl-group to the sn-2 position of the glycerol backbone. PA is then transferred to the inner mitochondrial membrane to continue cardiolipin synthesis. Fourth, magnesium-dependent phosphatidate cytidylyltransferase catalyzes the conversion of PA into CDP-diacylglycerol. Fifth, CDP-diacylglycerol--glycerol-3-phosphate 3-phosphatidyltransferase synthesizes phosphatidylglycerophosphate (PGP). Sixth, phosphatidylglycerophosphatase and protein-tyrosine phosphatase dephosphorylates PGP to form phosphatidylglycerol (PG). Last, cardiolipin synthase catalyzes the synthesis of cardiolipin by transferring a phosphatidyl group from a second CDP-diacylglycerol to PG. It requires a divalent metal cation cofactor.

Steps:
1. NADH + Dihydroxyacetone phosphate + Hydrogen Ion => NAD + Glycerol 3-phosphate; enzyme: Glycerol-3-phosphate dehydrogenase [NAD(+)], cytoplasmic (Gpdh)
2. Palmitoleyl-CoA + Glycerol 3-phosphate => Coenzyme A + LPA(16:1(9Z)/0:0); enzyme: BcDNA.GH07066 (mino)
3. LPA(16:1(9Z)/0:0) + Palmitoleyl-CoA => Coenzyme A + PA(16:1(9Z)/16:1(9Z)); enzyme: 1-acyl-sn-glycerol-3-phosphate acyltransferase (Agpat1)
4. Transport: PA(16:1(9Z)/16:1(9Z)) [Mitochondrial Outer Membrane] => PA(16:1(9Z)/16:1(9Z)) [Mitochondrial Inner Membrane]
5. Cytidine triphosphate + PA(16:1(9Z)/16:1(9Z)) => CDP-DG(16:1(9Z)/16:1(9Z)) + Pyrophosphate; enzyme: Phosphatidate cytidylyltransferase (CdsA-RA); EC 2.7.7.41
6. CDP-DG(16:1(9Z)/16:1(9Z)) + Glycerol 3-phosphate => Cytidine monophosphate + PGP(16:1(9Z)/16:1(9Z)); enzyme: CDP-diacylglycerol--glycerol-3-phosphate 3-phosphatidyltransferase (PL D); EC 2.7.8.5
7. PGP(16:1(9Z)/16:1(9Z)) + Water => PG(16:1(9Z)/16:1(9Z)) + Phosphate; enzyme: Phosphatidylglycerophosphatase and protein-tyrosine phosphatase 1 (PTPMT1)
8. PG(16:1(9Z)/16:1(9Z)) + CDP-DG(20:1(11Z)/20:4(5Z,8Z,11Z,14Z)) => Cytidine monophosphate + CL(16:1(9Z)/16:1(9Z)/20:1(11Z)/20:4(5Z,8Z,11Z,14Z)); enzyme: Probable cardiolipin synthase (CMP-forming) (CLS)

Linked pathways:
Glycolysis via Dihydroxyacetone phosphate

Proteins:
Phosphatidate cytidylyltransferase (CdsA-RA, B6IDT4); BcDNA.GH07066 (mino, Q9Y137); 1-acyl-sn-glycerol-3-phosphate acyltransferase (Agpat1, Q9VYJ4); Glycerol-3-phosphate dehydrogenase [NAD(+)], cytoplasmic (Gpdh, Q9VML0); CDP-diacylglycerol--glycerol-3-phosphate 3-phosphatidyltransferase (PL D, Q9VE36); Phosphatidylglycerophosphatase and protein-tyrosine phosphatase 1 (PTPMT1, Q9VCI6); Probable cardiolipin synthase (CMP-forming) (CLS, Q9VBN4)

Metabolites:
CDP-DG(16:1(9Z)/16:1(9Z)); CDP-DG(20:1(11Z)/20:4(5Z,8Z,11Z,14Z)); CL(16:1(9Z)/16:1(9Z)/20:1(11Z)/20:4(5Z,8Z,11Z,14Z)); Coenzyme A; Cytidine monophosphate; Cytidine triphosphate; Dihydroxyacetone phosphate; Glycerol 3-phosphate; Hydrogen Ion; LPA(16:1(9Z)/0:0); NAD; NADH; PA(16:1(9Z)/16:1(9Z)); PG(16:1(9Z)/16:1(9Z)); PGP(16:1(9Z)/16:1(9Z)); Palmitoleyl-CoA; Phosphate; Pyrophosphate; Water